Drug metabolism in Staphylococcus aureus subsp aureus MW2
Subsystem of AGORA2 Staphylococcus aureus subsp aureus MW2, a genome-scale metabolic model of Staphylococcus aureus subsp aureus MW2, version 2.01. It holds 4 reactions and 3 genes.

1. 5-aminosalicylic acid acetylation
   5-Aminosalicylic Acid (Mesalamine) [extracellular space] + Acetyl-CoA [cytosol] => N-Acetyl-5-Aminosalicylic Acid [extracellular space] + CoA [cytosol]
   Genes: 196620.5.2705_49.peg

2. Glycerone Phosphate Phosphohydrolase (Fostamatinib)
   O2 [extracellular space] + R788 (Fostamatinib) [extracellular space] => CO2 [extracellular space] + H+ [cytosol] + phosphate [cytosol] + R406 [extracellular space]
   Genes: 196620.5.2632.peg

3. Cytidine Deaminase (Gemcitabine)
   Gemcitabine + H2O + H+ => 2,2-Difluorodeoxyuridine + Ammonium  (cytosol)
   Genes: 196620.5.1586.peg

4. 5-aminosalicylic acid acetylation
   Acetyl-CoA [cytosol] + Isoniazid [extracellular space] <=> N-Acetylisoniazid [extracellular space] + CoA [cytosol]
   Genes: 196620.5.2705_49.peg